Organism: Rattus norvegicus
Category: Metabolic

Steps:
1. NADH + Dihydroxyacetone phosphate + Hydrogen Ion => NAD + Glycerol 3-phosphate; catalyst: Glycerol-3-phosphate dehydrogenase [NAD(+)], cytoplasmic (Gpd1l)
2. Eicosanoyl-CoA + Glycerol 3-phosphate => Coenzyme A + LPA(20:0/0:0); catalyst: Glycerol-3-phosphate acyltransferase 2, mitochondrial (Gpat2)
3. Transport: LPA(20:0/0:0) [Mitochondrial Outer Membrane] => LPA(20:0/0:0) [Endoplasmic Reticulum Membrane]
4. LPA(20:0/0:0) + Isooctadecanoyl-CoA => Coenzyme A + PA(20:0/i-18:0); catalyst: 1-acylglycerol-3-phosphate O-acyltransferase 1
5. PA(20:0/i-18:0) + Water => Phosphate + DG(20:0/i-18:0/0:0); catalyst: Lipin 2
6. Isotetracosanoyl-CoA + DG(20:0/i-18:0/0:0) => Coenzyme A + TG(20:0/i-18:0/i-24:0); catalyst: Diacylglycerol O-acyltransferase (Dgat1)

Linked pathways:
Glycolysis via Dihydroxyacetone phosphate

Proteins:
Glycerol-3-phosphate dehydrogenase [NAD(+)] (Gpd1l, D3ZAP9); Glycerol-3-phosphate acyltransferase 2, mitochondrial (Gpat2, D3ZI76); 1-acylglycerol-3-phosphate O-acyltransferase 1; Lipin 2; Diacylglycerol O-acyltransferase 1 (Dgat1, Q9ERM3)

Metabolites:
Coenzyme A; DG(20:0/i-18:0/0:0); Dihydroxyacetone phosphate; Eicosanoyl-CoA; Glycerol 3-phosphate; Hydrogen Ion; Isooctadecanoyl-CoA; Isotetracosanoyl-CoA; LPA(20:0/0:0); NAD; NADH; PA(20:0/i-18:0); Phosphate; TG(20:0/i-18:0/i-24:0); Water

Description:
A triglyceride (TG, triacylglycerol, TAG, or triacylglyceride) is an ester derived from glycerol and three fatty acids. Triglycerides are the main constituents of body fat in humans and other animals, as well as vegetable fat. They are also present in the blood to enable the bidirectional transference of adipose fat and blood glucose from the liver, and are a major component of human skin oils (Wikipedia). De novo biosynthesis of triglycerides is also known as the phosphatidic acid pathway, and it is mainly associated with the liver and adipose tissue. All membrane-localized enzymes are coloured dark green in the image. First, dihydroxyacetone phosphate (or glycerone phosphate) from glycolysis is used by the cytosolic enzyme glycerol-3-phosphate dehydrogenase [NAD(+)] to synthesize sn-glycerol 3-phosphate. Second, the mitochondrial outer membrane enzyme glycerol-3-phosphate acyltransferase esterifies an acyl-group to the sn-1 position of sn-glycerol 3-phosphate to form 1-acyl-sn-glycerol 3-phosphate (lysophosphatidic acid or LPA). The next three steps are localized to the endoplasmic reticulum membrane. The enzyme 1-acyl-sn-glycerol-3-phosphate acyltransferase converts LPA into phosphatidic acid (1,2-diacyl-sn-glycerol 3-phosphate) by esterifying an acyl-group to the sn-2 position of the glycerol backbone. Next, magnesium-dependent phosphatidate phosphatase catalyzes the conversion of phosphatidic acid into diacylglycerol. Last, the enzyme diacylglycerol O-acyltransferase synthesizes triacylglycerol from diacylglycerol and a fatty acyl-CoA.

Pathway: De Novo Triacylglycerol Biosynthesis TG(20:0/i-18:0/i-24:0) (SMP0105714, PW106755)